Pathway: Microbial metabolism in diverse environments - Usitatibacter rugosus (part 2 of 2)
KEGG pathway uru01120
Organism: Usitatibacter rugosus (Prokaryotes > Bacteria > Betaproteobacteria > Usitatibacter)
Projected from a reference pathway through KEGG orthologs, so not all of it need apply to this organism.

Further reactions
- (S)-4-Amino-5-oxopentanoate <=> 5-Aminolevulinate. 5-Aminolevulinate <=> (S)-4-Amino-5-oxopentanoate (R02272, EC 5.4.3.8). Catalysed by glutamate-1-semialdehyde 2,1-aminomutase: hemL (DSM104443_00036).
- 5-Aminolevulinate <=> Porphobilinogen. 2 5-Aminolevulinate <=> Porphobilinogen + 2 H2O (R00036, EC 4.2.1.24). Catalysed by porphobilinogen synthase: hemB (DSM104443_00032).
- Porphobilinogen <=> Hydroxymethylbilane. 4 Porphobilinogen + H2O <=> Hydroxymethylbilane + 4 Ammonia (R00084, EC 2.5.1.61). Catalysed by hydroxymethylbilane synthase: hemC (DSM104443_04211).
- Hydroxymethylbilane <=> Uroporphyrinogen III. Hydroxymethylbilane <=> Uroporphyrinogen III + H2O (R03165, EC 4.2.1.75). Catalysed by uroporphyrinogen-III synthase: DSM104443_04212.
- Uroporphyrinogen III <=> Precorrin 2. 2 S-Adenosyl-L-methionine + Uroporphyrinogen III <=> 2 S-Adenosyl-L-homocysteine + Precorrin 2 (R03194, EC 2.1.1.107). Catalysed by uroporphyrin-III C-methyltransferase: sumT (DSM104443_00919), cobA (DSM104443_02698); uroporphyrin-III C-methyltransferase: DSM104443_04213.
- Isocitrate <=> 2-Oxoglutarate. Isocitrate + NAD+ <=> 2-Oxoglutarate + CO2 + NADH + H+ (R00709, EC 1.1.1.41). Catalysed by isocitrate dehydrogenase (NAD+): hicd_1 (DSM104443_02041), hicd_2 (DSM104443_03319).
- 3-Phospho-D-glycerate <=> 3-Phosphonooxypyruvate. 3-Phospho-D-glycerate + NAD+ <=> 3-Phosphonooxypyruvate + NADH + H+ (R01513, EC 1.1.1.95). Catalysed by D-3-phosphoglycerate dehydrogenase / 2-oxoglutarate reductase: serA (DSM104443_02641).
- D-Fructose 6-phosphate <=> D-Erythrose 4-phosphate. D-Fructose 6-phosphate + Orthophosphate <=> Acetyl phosphate + D-Erythrose 4-phosphate + H2O (R00761, EC 4.1.2.22). Catalysed by xylulose-5-phosphate/fructose-6-phosphate phosphoketolase: xpkA (DSM104443_02993).
- D-Fructose 6-phosphate <=> D-Fructose 1,6-bisphosphate. Diphosphate + D-Fructose 6-phosphate <=> Orthophosphate + D-Fructose 1,6-bisphosphate (R00764, EC 2.7.1.90). Catalysed by ATP-dependent phosphofructokinase / diphosphate-dependent phosphofructokinase: pfp.
- D-Ribose 5-phosphate <=> 5-Phospho-alpha-D-ribose 1-diphosphate. ATP + D-Ribose 5-phosphate <=> AMP + 5-Phospho-alpha-D-ribose 1-diphosphate (R01049, EC 2.7.6.1). Catalysed by ribose-phosphate pyrophosphokinase: prs (DSM104443_00376).
- D-Lysine <=> 6-Amino-2-oxohexanoate. D-Lysine + 2-Oxo acid <=> 6-Amino-2-oxohexanoate + D-Amino acid (R02851, EC 2.6.1.21). Catalysed by D-alanine transaminase: dat (DSM104443_04158).
- L-Serine <=> O-Acetyl-L-serine. L-Serine + Acetyl-CoA <=> O-Acetyl-L-serine + CoA (R00586, EC 2.3.1.30). Catalysed by serine O-acetyltransferase: cysE (DSM104443_01282).
- L-Serine <=> 5,10-Methylenetetrahydromethanopterin. L-Serine + 5,6,7,8-Tetrahydromethanopterin <=> 5,10-Methylenetetrahydromethanopterin + Glycine + H2O (R09099, EC 2.1.2.1). Catalysed by glycine hydroxymethyltransferase: glyA_1, glyA_2.
- 2-Phospho-D-glycerate <=> 3-Phospho-D-glycerate (R01518, EC 5.4.2.11). Catalysed by 2,3-bisphosphoglycerate-dependent phosphoglycerate mutase: gpmA (DSM104443_00722); 2,3-bisphosphoglycerate-dependent phosphoglycerate mutase: pspB (DSM104443_02594).
- alpha-D-Glucose 6-phosphate <=> beta-D-Fructose 6-phosphate (R02740, EC 5.3.1.9). Catalysed by glucose-6-phosphate isomerase: pgi.
- Homogentisate <=> 4-Maleylacetoacetate. Homogentisate + Oxygen <=> 4-Maleylacetoacetate (R02519, EC 1.13.11.5). Catalysed by homogentisate 1,2-dioxygenase: hmgA (DSM104443_03474).
- 4-Maleylacetoacetate <=> 4-Fumarylacetoacetate (R03181, EC 5.2.1.2). Catalysed by maleylacetoacetate isomerase: nagL (DSM104443_02928).
- 3-Fumarylpyruvate <=> Fumarate + Pyruvate. 3-Fumarylpyruvate + H2O <=> Fumarate + Pyruvate (R01085, EC 3.7.1.20). Catalysed by fumarylpyruvate hydrolase: DSM104443_00466.
- 3,4-Dihydroxybenzoate <=> 3-Carboxy-cis,cis-muconate. 3,4-Dihydroxybenzoate + Oxygen <=> 3-Carboxy-cis,cis-muconate (R01631, EC 1.13.11.3). Catalysed by protocatechuate 3,4-dioxygenase, alpha subunit: pcaG (DSM104443_02514); protocatechuate 3,4-dioxygenase, beta subunit: pcaH (DSM104443_02515), DSM104443_02550.
- Formate <=> CO2. Formate + NAD+ <=> H+ + CO2 + NADH (R00519, EC 1.17.1.9). Catalysed by formate dehydrogenase major subunit: fdoG_1 (DSM104443_00315), fdoG_2 (DSM104443_00316), DSM104443_00338, napA_2 (DSM104443_02672), napA_3 (DSM104443_03532); formate dehydrogenase iron-sulfur subunit: fdoH (DSM104443_00317), hndC (DSM104443_00337), fdhB1 (DSM104443_02671); formate dehydrogenase subunit delta: DSM104443_00340; formate dehydrogenase subunit gamma: fdoI (DSM104443_00318), hndA (DSM104443_00336), DSM104443_02669; formate dehydrogenase beta subunit: DSM104443_03533.
- 4-Hydroxybenzoate <=> 3,4-Dihydroxybenzoate. 4-Hydroxybenzoate + Oxygen + NADPH + H+ <=> 3,4-Dihydroxybenzoate + NADP+ + H2O (R01298, EC 1.14.13.2). Catalysed by p-hydroxybenzoate 3-monooxygenase: praI (DSM104443_02508).
- Formaldehyde <=> S-(Hydroxymethyl)glutathione. Glutathione + Formaldehyde <=> S-(Hydroxymethyl)glutathione (R06982, EC 4.4.1.22). Catalysed by S-(hydroxymethyl)glutathione synthase: gfa (DSM104443_01527).
- S-(Hydroxymethyl)glutathione <=> S-Formylglutathione. S-(Hydroxymethyl)glutathione + NAD+ <=> S-Formylglutathione + NADH + H+ (R06983, EC 1.1.1.284). Catalysed by S-(hydroxymethyl)glutathione dehydrogenase / alcohol dehydrogenase: flhA (DSM104443_01659), frmA (DSM104443_03000).
- S-Formylglutathione <=> Formate. S-Formylglutathione + H2O <=> Formate + Glutathione (R00527, EC 3.1.2.12). Catalysed by S-formylglutathione hydrolase: fghA (DSM104443_01662).
- D-Gluconic acid <=> 2-Keto-D-gluconic acid. D-Gluconic acid + NADP+ <=> 2-Keto-D-gluconic acid + NADPH + H+ (R01739, EC 1.1.1.215). Catalysed by glyoxylate/hydroxypyruvate/2-ketogluconate reductase: ghrB.
- L-Aspartate 4-semialdehyde <=> (2S,4S)-4-Hydroxy-2,3,4,5-tetrahydrodipicolinate. L-Aspartate 4-semialdehyde + Pyruvate <=> (2S,4S)-4-Hydroxy-2,3,4,5-tetrahydrodipicolinate + H2O (R10147, EC 4.3.3.7). Catalysed by 4-hydroxy-tetrahydrodipicolinate synthase: araD_2 (DSM104443_00891), dapA (DSM104443_01261).
- Pimeloyl-CoA <=> 6-Carboxyhex-2-enoyl-CoA. Pimeloyl-CoA + NAD+ <=> 6-Carboxyhex-2-enoyl-CoA + NADH + H+ (R05311, EC 1.3.1.62). Catalysed by pimeloyl-CoA dehydrogenase small subunit: bcd (DSM104443_00134).
- 3-Hydroxypimeloyl-CoA <=> 3-Oxopimeloyl-CoA. 3-Hydroxypimeloyl-CoA + NAD+ <=> 3-Oxopimeloyl-CoA + NADH + H+ (R05305, EC 1.1.1.35). Catalysed by 3-hydroxyacyl-CoA dehydrogenase / enoyl-CoA hydratase / 3-hydroxybutyryl-CoA epimerase: fadJ; 3-hydroxyacyl-CoA dehydrogenase: fadB_1, fadN.
- 3-Oxopimeloyl-CoA <=> Glutaryl-CoA. 3-Oxopimeloyl-CoA + CoA <=> Glutaryl-CoA + Acetyl-CoA (R05586, EC 2.3.1.16). Catalysed by acetyl-CoA acyltransferase: fadA_1, fadA_2.
- Xanthine <=> Urate. Xanthine + NAD+ + H2O <=> Urate + NADH + H+ (R02103, EC 1.17.1.4). Catalysed by xanthine dehydrogenase YagR molybdenum-binding subunit: paoC (DSM104443_03140); xanthine dehydrogenase YagS FAD-binding subunit: paoB (DSM104443_03141); xanthine dehydrogenase YagT iron-sulfur-binding subunit: paoA (DSM104443_03142).
- Urea <=> HCO3- + Ammonia. Urea + 2 H2O <=> HCO3- + 2 Ammonia (R13420, EC 3.5.1.5). Catalysed by urease subunit alpha: ureC (DSM104443_02530); urease subunit beta: ureB (DSM104443_02529); urease subunit gamma: ureA (DSM104443_02528).
- Ammonia <=> L-Glutamine. ATP + L-Glutamate + Ammonia <=> ADP + Orthophosphate + L-Glutamine (R00253, EC 6.3.1.2). Catalysed by glutamine synthetase: ipuC (DSM104443_01231).
- Allantoate <=> (S)-Ureidoglycine. Allantoate + H2O <=> (S)-Ureidoglycine + Ammonia + CO2 (R02423, EC 3.5.3.9). Catalysed by allantoate deiminase: amaB_1 (DSM104443_00908), amaB_2 (DSM104443_03131).
- Acrylic acid <=> Propenoyl-CoA. Acetyl-CoA + Acrylic acid <=> Acetate + Propenoyl-CoA (R05509, EC 2.8.3.12). Catalysed by glutaconate CoA-transferase, subunit A: catI (DSM104443_02520); glutaconate CoA-transferase, subunit B: catJ (DSM104443_02521).
- Acrylic acid <=> Acrylamide. Acrylic acid + Ammonia <=> Acrylamide + H2O (R05551, EC 3.5.1.4). Catalysed by amidase: gatA_1 (DSM104443_01696), cnbH (DSM104443_02954).
- Acrylamide <=> Acrylonitrile. Acrylamide <=> Acrylonitrile + H2O (R05379, EC 4.2.1.84). Catalysed by nitrile hydratase subunit alpha: nthA (DSM104443_01183); nitrile hydratase subunit beta: nthB (DSM104443_01182).
- O-Succinyl-L-homoserine + Hydrogen sulfide <=> L-Homocysteine + Succinate (R01288, EC 2.5.1.48, 2.5.1.-). Catalysed by cystathionine gamma-synthase: metB (DSM104443_03839); O-succinylhomoserine sulfhydrylase: metZ (DSM104443_01588).
- Methanethiol <=> Hydrogen sulfide. Methanethiol + Oxygen + H2O <=> Hydrogen sulfide + Formaldehyde + Hydrogen peroxide (R01851, EC 1.8.3.4). Catalysed by methanethiol oxidase: mtoX (DSM104443_04067).
- Methanethiol <=> Dimethyl sulfide. S-Adenosyl-L-methionine + Methanethiol <=> S-Adenosyl-L-homocysteine + Dimethyl sulfide (R11546, EC 2.1.1.334). Catalysed by methanethiol S-methyltransferase: mddA2 (DSM104443_01185).
- Thiosulfate <=> Sulfite. Thiosulfate + Cyanide ion <=> Sulfite + Thiocyanate (R01931, EC 2.8.1.1). Catalysed by thiosulfate/3-mercaptopyruvate sulfurtransferase: DSM104443_00617, DSM104443_03365, sseB (DSM104443_03869), DSM104443_04042.
- Parapyruvate <=> Pyruvate. Parapyruvate <=> 2 Pyruvate (R00008, EC 4.1.3.17). Catalysed by 4-hydroxy-4-methyl-2-oxoglutarate aldolase: DSM104443_00560, ligK (DSM104443_01940), proA_3 (DSM104443_02500).
- D-Glucose 1-phosphate <=> UDP-glucose. UTP + D-Glucose 1-phosphate <=> Diphosphate + UDP-glucose (R00289, EC 2.7.7.9). Catalysed by UTP--glucose-1-phosphate uridylyltransferase: gtaB (DSM104443_01018).
- UDP-glucose <=> UDP-glucuronate. UDP-glucose + H2O + 2 NAD+ <=> UDP-glucuronate + 2 NADH + 2 H+ (R00286, EC 1.1.1.22). Catalysed by UDPglucose 6-dehydrogenase: rkpK (DSM104443_02630).
- 4-Carboxy-4-hydroxy-2-oxoadipate <=> Pyruvate + Oxaloacetate. 4-Carboxy-4-hydroxy-2-oxoadipate <=> Oxaloacetate + Pyruvate (R00350, EC 4.1.3.17). Catalysed by 4-hydroxy-4-methyl-2-oxoglutarate aldolase: DSM104443_00560, ligK, proA_3.
- O-Phospho-L-serine <=> L-Serine. O-Phospho-L-serine + H2O <=> L-Serine + Orthophosphate (R00582, EC 3.1.3.3). Catalysed by phosphoserine phosphatase: DSM104443_01302.
- Ethanol <=> Acetaldehyde. Ethanol + NAD+ <=> Acetaldehyde + NADH + H+ (R00754, EC 1.1.1.1). Catalysed by S-(hydroxymethyl)glutathione dehydrogenase / alcohol dehydrogenase: flhA, frmA.
- D-Fructose 1-phosphate <=> Glycerone phosphate. D-Fructose 1-phosphate <=> Glycerone phosphate + D-Glyceraldehyde (R02568, EC 4.1.2.13). Catalysed by fructose-bisphosphate aldolase, class II: cbbA.
- beta-D-Glucose <=> D-Glucono-1,5-lactone. beta-D-Glucose + NAD+ <=> D-Glucono-1,5-lactone + NADH + H+ (R01520, EC 1.1.1.47). Catalysed by glucose 1-dehydrogenase: bacC (DSM104443_03850).
- D-Glucono-1,5-lactone <=> D-Gluconic acid. D-Glucono-1,5-lactone + H2O <=> D-Gluconic acid (R01519, EC 3.1.1.17). Catalysed by gluconolactonase: DSM104443_00883, gnl_1 (DSM104443_01145), gnl_2 (DSM104443_03940).
- beta-D-Glucose <=> D-Glucono-1,5-lactone. beta-D-Glucose + NADP+ <=> D-Glucono-1,5-lactone + NADPH + H+ (R01521, EC 1.1.1.47). Catalysed by glucose 1-dehydrogenase: bacC.
- beta-D-Glucose <=> beta-D-Glucose 6-phosphate. ATP + beta-D-Glucose <=> ADP + beta-D-Glucose 6-phosphate (R01600, EC 2.7.1.2). Catalysed by glucokinase: mak_1 (DSM104443_02100).
- alpha-D-Glucose <=> alpha-D-Glucose 6-phosphate. ATP + alpha-D-Glucose <=> ADP + alpha-D-Glucose 6-phosphate (R01786, EC 2.7.1.2). Catalysed by glucokinase: mak_1.
- D-Glucose 1-phosphate <=> alpha-D-Glucose 6-phosphate (R00959, EC 5.4.2.2). Catalysed by phosphomannomutase / phosphoglucomutase: algC (DSM104443_02895).
- 2-Deoxy-5-keto-D-gluconic acid <=> 2-Deoxy-5-keto-D-gluconic acid 6-phosphate. 2-Deoxy-5-keto-D-gluconic acid + ATP <=> 2-Deoxy-5-keto-D-gluconic acid 6-phosphate + ADP (R05661, EC 2.7.1.92). Catalysed by 5-dehydro-2-deoxygluconokinase: iolC (DSM104443_01199).
- Benzoyl phosphate <=> Benzoate. Benzoyl phosphate + H2O <=> Benzoate + Orthophosphate (R01421, EC 3.6.1.7). Catalysed by acylphosphatase: yccX (DSM104443_01401).
- Pyridoxamine <=> Pyridoxal. Pyridoxamine + H2O + Oxygen <=> Pyridoxal + Ammonia + Hydrogen peroxide (R01710, EC 1.4.3.5). Catalysed by pyridoxamine 5'-phosphate oxidase: pdxH (DSM104443_00990).
- Pyridoxine <=> Pyridoxal. Pyridoxine + Oxygen <=> Pyridoxal + Hydrogen peroxide (R01711, EC 1.4.3.5). Catalysed by pyridoxamine 5'-phosphate oxidase: pdxH.
- L-Homoserine <=> O-Phospho-L-homoserine. ATP + L-Homoserine <=> ADP + O-Phospho-L-homoserine (R01771, EC 2.7.1.39). Catalysed by homoserine kinase type II: thrB (DSM104443_00153).
- O-Phospho-L-homoserine <=> L-Threonine. O-Phospho-L-homoserine + H2O <=> L-Threonine + Orthophosphate (R01466, EC 4.2.3.1). Catalysed by threonine synthase: thrC (DSM104443_02454).
- L-Threonine <=> Glycine. L-Threonine <=> Glycine + Acetaldehyde (R00751, EC 4.1.2.48). Catalysed by threonine aldolase: ltaE (DSM104443_02015).
- L-Homoserine <=> L-Aspartate 4-semialdehyde. L-Homoserine + NAD+ <=> L-Aspartate 4-semialdehyde + NADH + H+ (R01773, EC 1.1.1.3). Catalysed by homoserine dehydrogenase: hom (DSM104443_02456).
- L-Homoserine <=> L-Aspartate 4-semialdehyde. L-Homoserine + NADP+ <=> L-Aspartate 4-semialdehyde + NADPH + H+ (R01775, EC 1.1.1.3). Catalysed by homoserine dehydrogenase: hom.
- L-Homoserine <=> O-Succinyl-L-homoserine. Succinyl-CoA + L-Homoserine <=> CoA + O-Succinyl-L-homoserine (R01777, EC 2.3.1.46). Catalysed by homoserine O-acetyltransferase/O-succinyltransferase: metXA_1 (DSM104443_02999), metXA_2 (DSM104443_03028), metXS (DSM104443_04139).
- Pectin <=> Pectate. Pectin + n H2O <=> n Methanol + Pectate (R02362, EC 3.1.1.11). Catalysed by pectinesterase: DSM104443_02044.
- 2-Dehydro-3-deoxy-L-rhamnonate <=> 2,4-Diketo-3-deoxy-L-fuconate. 2-Dehydro-3-deoxy-L-rhamnonate + NAD+ <=> 2,4-Diketo-3-deoxy-L-fuconate + NADH + H+ (R11339, EC 1.1.1.401). Catalysed by 2-dehydro-3-deoxy-L-rhamnonate dehydrogenase (NAD+): lra5 (DSM104443_01671).
- 2,4-Diketo-3-deoxy-L-fuconate <=> (S)-Lactate. 2,4-Diketo-3-deoxy-L-fuconate + H2O <=> (S)-Lactate + Pyruvate (R10691, EC 3.7.1.26). Catalysed by 2,4-didehydro-3-deoxy-L-rhamnonate hydrolase: DSM104443_01687.
- epsilon-Caprolactone <=> 6-Hydroxyhexanoic acid. epsilon-Caprolactone + H2O <=> 6-Hydroxyhexanoic acid (R03751, EC 3.1.1.17). Catalysed by gluconolactonase: DSM104443_00883, gnl_1, gnl_2.
- N-Succinyl-LL-2,6-diaminoheptanedioate <=> LL-2,6-Diaminoheptanedioate. N-Succinyl-LL-2,6-diaminoheptanedioate + H2O <=> Succinate + LL-2,6-Diaminoheptanedioate (R02734, EC 3.5.1.18). Catalysed by succinyl-diaminopimelate desuccinylase: dapE_1 (DSM104443_00996), argE_1 (DSM104443_03132), dapE_3 (DSM104443_03763).
- LL-2,6-Diaminoheptanedioate <=> meso-2,6-Diaminoheptanedioate (R02735, EC 5.1.1.7). Catalysed by diaminopimelate epimerase: dapF (DSM104443_03580).
- meso-2,6-Diaminoheptanedioate <=> L-Lysine. meso-2,6-Diaminoheptanedioate <=> L-Lysine + CO2 (R00451, EC 4.1.1.20). Catalysed by diaminopimelate decarboxylase: lysA (DSM104443_04173).
- L-Fuculose 1-phosphate <=> (S)-Lactaldehyde + Glycerone phosphate. L-Fuculose 1-phosphate <=> Glycerone phosphate + (S)-Lactaldehyde (R02262, EC 4.1.2.17). Catalysed by L-fuculose-phosphate aldolase: novR (DSM104443_01114).
- 2-Carboxy-2,5-dihydro-5-oxofuran-2-acetate <=> 3-Carboxy-cis,cis-muconate (R03307, EC 5.5.1.2). Catalysed by 3-carboxy-cis,cis-muconate cycloisomerase: pcaB (DSM104443_02517).
- 2-Carboxy-2,5-dihydro-5-oxofuran-2-acetate <=> 2-Oxo-2,3-dihydrofuran-5-acetate. 2-Carboxy-2,5-dihydro-5-oxofuran-2-acetate <=> 2-Oxo-2,3-dihydrofuran-5-acetate + CO2 (R03470, EC 4.1.1.44). Catalysed by 4-carboxymuconolactone decarboxylase: DSM104443_02269, DSM104443_02518, DSM104443_04284.
- 3-Hydroxy-3-(4-methylpent-3-en-1-yl)glutaryl-CoA <=> 7-Methyl-3-oxo-6-octenoyl-CoA. 3-Hydroxy-3-(4-methylpent-3-en-1-yl)glutaryl-CoA <=> 7-Methyl-3-oxo-6-octenoyl-CoA + Acetate (R08090, EC 4.1.3.4). Catalysed by hydroxymethylglutaryl-CoA lyase: yngG_1 (DSM104443_00578), yngG_2 (DSM104443_00879), yngG_3 (DSM104443_04251).
- 7-Methyl-3-oxo-6-octenoyl-CoA <=> 5-Methylhex-4-enoyl-CoA + Acetyl-CoA. 7-Methyl-3-oxo-6-octenoyl-CoA + CoA <=> 5-Methylhex-4-enoyl-CoA + Acetyl-CoA (R08091, EC 2.3.1.16). Catalysed by acetyl-CoA acyltransferase: fadA_1, fadA_2.
- (2E)-5-Methylhexa-2,4-dienoyl-CoA <=> 3-Hydroxy-5-methylhex-4-enoyl-CoA. (2E)-5-Methylhexa-2,4-dienoyl-CoA + H2O <=> 3-Hydroxy-5-methylhex-4-enoyl-CoA (R08093, EC 4.2.1.17). Catalysed by 3-hydroxyacyl-CoA dehydrogenase / enoyl-CoA hydratase / 3-hydroxybutyryl-CoA epimerase: fadJ.
- 3-Hydroxy-5-methylhex-4-enoyl-CoA <=> 5-Methyl-3-oxo-4-hexenoyl-CoA. 3-Hydroxy-5-methylhex-4-enoyl-CoA + NAD+ <=> 5-Methyl-3-oxo-4-hexenoyl-CoA + NADH + H+ (R08094, EC 1.1.1.35). Catalysed by 3-hydroxyacyl-CoA dehydrogenase / enoyl-CoA hydratase / 3-hydroxybutyryl-CoA epimerase: fadJ.
- 5-Methyl-3-oxo-4-hexenoyl-CoA <=> 3-Methylcrotonyl-CoA. 5-Methyl-3-oxo-4-hexenoyl-CoA + CoA <=> 3-Methylcrotonyl-CoA + Acetyl-CoA (R08095, EC 2.3.1.16). Catalysed by acetyl-CoA acyltransferase: fadA_1, fadA_2.
- (S)-Mandelate <=> (R)-Mandelate (R03791, EC 5.1.2.2). Catalysed by mandelate racemase: mdlA (DSM104443_03136).
- (S)-4-Hydroxymandelate <=> (R)-4-Hydroxymandelate (R04161, EC 5.1.2.2). Catalysed by mandelate racemase: mdlA.
- 2-Aminoethylphosphonate <=> Phosphonoacetaldehyde. 2-Aminoethylphosphonate + Pyruvate <=> Phosphonoacetaldehyde + L-Alanine (R04152, EC 2.6.1.37). Catalysed by 2-aminoethylphosphonate-pyruvate transaminase: phnW (DSM104443_01252).
- O-Phospho-L-serine <=> 3-Phosphonooxypyruvate. O-Phospho-L-serine + 2-Oxoglutarate <=> 3-Phosphonooxypyruvate + L-Glutamate (R04173, EC 2.6.1.52). Catalysed by phosphoserine aminotransferase: serC (DSM104443_02642).
- 2,3,4,5-Tetrahydrodipicolinate <=> (2S,4S)-4-Hydroxy-2,3,4,5-tetrahydrodipicolinate. 2,3,4,5-Tetrahydrodipicolinate + NAD+ + H2O <=> (2S,4S)-4-Hydroxy-2,3,4,5-tetrahydrodipicolinate + NADH + H+ (R04198, EC 1.17.1.8). Catalysed by 4-hydroxy-tetrahydrodipicolinate reductase: dapB (DSM104443_03420).
- 2,3,4,5-Tetrahydrodipicolinate <=> (2S,4S)-4-Hydroxy-2,3,4,5-tetrahydrodipicolinate. 2,3,4,5-Tetrahydrodipicolinate + NADP+ + H2O <=> (2S,4S)-4-Hydroxy-2,3,4,5-tetrahydrodipicolinate + NADPH + H+ (R04199, EC 1.17.1.8). Catalysed by 4-hydroxy-tetrahydrodipicolinate reductase: dapB.
- Protoanemonin <=> cis-Acetylacrylate. Protoanemonin + H2O <=> cis-Acetylacrylate (R05510, EC 3.1.1.45). Catalysed by carboxymethylenebutenolidase: DSM104443_01955.
- 2-Pyrone-4,6-dicarboxylate <=> (1E)-4-Oxobut-1-ene-1,2,4-tricarboxylate. 2-Pyrone-4,6-dicarboxylate + H2O <=> (1E)-4-Oxobut-1-ene-1,2,4-tricarboxylate (R04277, EC 3.1.1.57). Catalysed by 2-pyrone-4,6-dicarboxylate lactonase: pmdD_2 (DSM104443_02499).
- 2,3,4,5-Tetrahydrodipicolinate <=> N-Succinyl-2-L-amino-6-oxoheptanedioate. Succinyl-CoA + 2,3,4,5-Tetrahydrodipicolinate + H2O <=> CoA + N-Succinyl-2-L-amino-6-oxoheptanedioate (R04365, EC 2.3.1.117). Catalysed by 2,3,4,5-tetrahydropyridine-2,6-dicarboxylate N-succinyltransferase: dapD (DSM104443_01001).
- N-Succinyl-LL-2,6-diaminoheptanedioate <=> N-Succinyl-2-L-amino-6-oxoheptanedioate. N-Succinyl-LL-2,6-diaminoheptanedioate + 2-Oxoglutarate <=> N-Succinyl-2-L-amino-6-oxoheptanedioate + L-Glutamate (R04475, EC 2.6.1.17). Catalysed by acetylornithine/N-succinyldiaminopimelate aminotransferase: argD (DSM104443_03714); N-succinyldiaminopimelate aminotransferase: dapL (DSM104443_01003).
- 4-Carboxy-4-hydroxy-2-oxoadipate <=> (1E,3E)-4-Hydroxybuta-1,3-diene-1,2,4-tricarboxylate. 4-Carboxy-4-hydroxy-2-oxoadipate <=> (1E)-4-Oxobut-1-ene-1,2,4-tricarboxylate + H2O (R04478, EC 4.2.1.83). Catalysed by 4-oxalmesaconate hydratase: ligJ_1 (DSM104443_01939), ligJ_2 (DSM104443_02501).
- (1E,3E)-4-Hydroxybuta-1,3-diene-1,2,4-tricarboxylate <=> (1E)-4-Oxobut-1-ene-1,2,4-tricarboxylate. (1E)-4-Oxobut-1-ene-1,2,4-tricarboxylate <=> (1E,3E)-4-Hydroxybuta-1,3-diene-1,2,4-tricarboxylate (R07839, EC 5.3.2.8). Catalysed by 4-oxalomesaconate tautomerase: ligU (DSM104443_02502).
- cis-4-Carboxymethylenebut-2-en-4-olide <=> 2-Maleylacetate. cis-4-Carboxymethylenebut-2-en-4-olide + H2O <=> 2-Maleylacetate (R03893, EC 3.1.1.45). Catalysed by carboxymethylenebutenolidase: DSM104443_01955.
- Chloroacetic acid <=> Glycolate. Chloroacetic acid + H2O <=> Glycolate + Hydrochloric acid (R05287, EC 3.8.1.2, 3.8.1.3). Catalysed by 2-haloacid dehalogenase: DSM104443_03440; haloacetate dehalogenase: DSM104443_03445.
- trans-3-Chloro-2-propene-1-ol <=> trans-3-Chloroallyl aldehyde. trans-3-Chloro-2-propene-1-ol + NAD+ <=> trans-3-Chloroallyl aldehyde + NADH + H+ (R05233, EC 1.1.1.1). Catalysed by S-(hydroxymethyl)glutathione dehydrogenase / alcohol dehydrogenase: flhA, frmA.
- cis-3-Chloro-2-propene-1-ol <=> cis-3-Chloroallyl aldehyde. cis-3-Chloro-2-propene-1-ol + NAD+ <=> cis-3-Chloroallyl aldehyde + NADH + H+ (R05234, EC 1.1.1.1). Catalysed by S-(hydroxymethyl)glutathione dehydrogenase / alcohol dehydrogenase: flhA, frmA.
- Benzoylacetyl-CoA <=> Benzoyl-CoA. Benzoylacetyl-CoA + CoA <=> Benzoyl-CoA + Acetyl-CoA (R05506, EC 2.3.1.16). Catalysed by acetyl-CoA acyltransferase: fadA_1, fadA_2.
- Lactoyl-CoA <=> (S)-Lactate. Lactoyl-CoA + Acetate <=> (S)-Lactate + Acetyl-CoA (R05508, EC 2.8.3.1). Catalysed by propionate CoA-transferase: DSM104443_02040.
- cis-2-Chloro-4-carboxymethylenebut-2-en-1,4-olide <=> 2-Chloromaleylacetate. cis-2-Chloro-4-carboxymethylenebut-2-en-1,4-olide + H2O <=> 2-Chloromaleylacetate (R05511, EC 3.1.1.45). Catalysed by carboxymethylenebutenolidase: DSM104443_01955.
- trans-4-Carboxymethylenebut-2-en-4-olide <=> 2-Maleylacetate. trans-4-Carboxymethylenebut-2-en-4-olide + H2O <=> 2-Maleylacetate (R06838, EC 3.1.1.45). Catalysed by carboxymethylenebutenolidase: DSM104443_01955.
- 1-Carboxybiuret <=> Urea-1,3-dicarboxylate. 1-Carboxybiuret + H2O <=> Urea-1,3-dicarboxylate + Ammonia (R12333, EC 3.5.1.131). Catalysed by 1-carboxybiuret hydrolase: atzE (DSM104443_03830).
- Urea-1-carboxylate <=> CO2. Urea-1-carboxylate + H2O <=> 2 CO2 + 2 Ammonia (R00005, EC 3.5.1.54). Catalysed by allophanate hydrolase: atzF (DSM104443_03825).
- 2,5-Dichloro-carboxymethylenebut-2-en-4-olide <=> 2,5-Dichloro-4-oxohex-2-enedioate. 2,5-Dichloro-carboxymethylenebut-2-en-4-olide + H2O <=> 2,5-Dichloro-4-oxohex-2-enedioate (R06835, EC 3.1.1.45). Catalysed by carboxymethylenebutenolidase: DSM104443_01955.
- 1-Hydroxymethylnaphthalene <=> 1-Naphthaldehyde. 1-Hydroxymethylnaphthalene + NAD+ <=> 1-Naphthaldehyde + NADH + H+ (R06917, EC 1.1.1.1). Catalysed by S-(hydroxymethyl)glutathione dehydrogenase / alcohol dehydrogenase: flhA, frmA.
- (2-Naphthyl)methanol <=> 2-Naphthaldehyde. (2-Naphthyl)methanol + NAD+ <=> 2-Naphthaldehyde + NADH + H+ (R06927, EC 1.1.1.1). Catalysed by S-(hydroxymethyl)glutathione dehydrogenase / alcohol dehydrogenase: flhA, frmA.
- Phenylacetonitrile <=> 2-Phenylacetamide. Phenylacetonitrile + H2O <=> 2-Phenylacetamide (R07854, EC 4.2.1.84). Catalysed by nitrile hydratase subunit alpha: nthA; nitrile hydratase subunit beta: nthB.
- 2-Phenylacetamide <=> Phenylacetic acid. 2-Phenylacetamide + H2O <=> Phenylacetic acid + Ammonia (R02540, EC 3.5.1.4). Catalysed by amidase: gatA_1, cnbH.
- Bromoxynil <=> 3,5-Dibromo-4-hydroxybenzamide. Bromoxynil + H2O <=> 3,5-Dibromo-4-hydroxybenzamide (R07780, EC 4.2.1.84). Catalysed by nitrile hydratase subunit alpha: nthA; nitrile hydratase subunit beta: nthB.
- Benzonitrile <=> Benzamide. Benzonitrile + H2O <=> Benzamide (R05596, EC 4.2.1.84). Catalysed by nitrile hydratase subunit alpha: nthA; nitrile hydratase subunit beta: nthB.
- Benzamide <=> Benzoate. Benzamide + H2O <=> Benzoate + Ammonia (R05590, EC 3.5.1.4). Catalysed by amidase: gatA_1, cnbH.
- Links (R)-(+)-Citronellal and Citronellate. (R)-(+)-Citronellal + NAD+ + H2O <=> Citronellate + NADH + H+ (R08087, EC 1.2.1.-). Catalysed by citronellol/citronellal dehydrogenase: DSM104443_01477.
- Links (S)-(-)-Citronellal and Citronellate. (S)-(-)-Citronellal + NAD+ + H2O <=> Citronellate + NADH + H+ (R08096, EC 1.2.1.-). Catalysed by citronellol/citronellal dehydrogenase: DSM104443_01477.
- 5-Fluoromuconolactone <=> 2-Maleylacetate. 5-Fluoromuconolactone + H2O <=> 2-Maleylacetate + Hydrofluoric acid (R08120, EC 3.1.1.45). Catalysed by carboxymethylenebutenolidase: DSM104443_01955.
- 4-Fluoromuconolactone <=> 2-Maleylacetate. 4-Fluoromuconolactone + H2O <=> 2-Maleylacetate + Hydrofluoric acid (R08121, EC 3.1.1.45). Catalysed by carboxymethylenebutenolidase: DSM104443_01955.
- 2-Dehydro-3-deoxy-L-fuconate <=> 2,4-Diketo-3-deoxy-L-fuconate. 2-Dehydro-3-deoxy-L-fuconate + NAD+ <=> 2,4-Diketo-3-deoxy-L-fuconate + NADH + H+ (R10690, EC 1.1.1.434). Catalysed by 2-dehydro-3-deoxy-L-fuconate 4-dehydrogenase: DSM104443_01688.
- 2,3,5-Trichlorodienelactone <=> 2,3,5-Trichloromaleylacetate. 2,3,5-Trichlorodienelactone + H2O <=> 2,3,5-Trichloromaleylacetate (R09136, EC 3.1.1.45). Catalysed by carboxymethylenebutenolidase: DSM104443_01955.
- 3-Chloro-2-methyldienelactone <=> 3-Chloro-2-methylmaleylacetate. 3-Chloro-2-methyldienelactone + H2O <=> 3-Chloro-2-methylmaleylacetate (R09220, EC 3.1.1.45). Catalysed by carboxymethylenebutenolidase: DSM104443_01955.
- 2-Chloro-5-methyl-cis-dienelactone <=> 2-Chloro-5-methylmaleylacetate. 2-Chloro-5-methyl-cis-dienelactone + H2O <=> 2-Chloro-5-methylmaleylacetate (R09222, EC 3.1.1.45). Catalysed by carboxymethylenebutenolidase: DSM104443_01955.
- Gallate <=> (1E)-4-Oxobut-1-ene-1,2,4-tricarboxylate. Gallate + Oxygen <=> (1E)-4-Oxobut-1-ene-1,2,4-tricarboxylate (R09565, EC 1.13.11.57). Catalysed by gallate dioxygenase: galA (DSM104443_02505).
- 3-Hydroxyaminophenol <=> Aminohydroquinone (R06988, EC 5.4.4.3). Catalysed by 3-(hydroxyamino)phenol mutase: DSM104443_04179.
- 3-Hydroxyaminophenol <=> 4-Aminocatechol (R09284, EC 5.4.4.3). Catalysed by 3-(hydroxyamino)phenol mutase: DSM104443_04179.
- Links beta-Citronellol and (R)-(+)-Citronellal. beta-Citronellol + NAD+ <=> (R)-(+)-Citronellal + NADH + H+ (R10125, EC 1.1.1.-). Catalysed by citronellol/citronellal dehydrogenase: DSM104443_01477.
- Links (-)-Citronellol and (S)-(-)-Citronellal. (-)-Citronellol + NAD+ <=> (S)-(-)-Citronellal + NADH + H+ (R10126, EC 1.1.1.-). Catalysed by citronellol/citronellal dehydrogenase: DSM104443_01477.
- Methanesulfonic acid <=> Sulfite. Methanesulfonic acid + Reduced FMN + Oxygen <=> FMN + Sulfite + H2O + Formaldehyde (R10206, EC 1.14.14.34, 1.14.14.5). Catalysed by FMN reductase: ssuE (DSM104443_02707); alkanesulfonate monooxygenase: ssuD (DSM104443_02709).
- 3,24-Dioxocholest-4-en-26-oyl-CoA <=> 3-Oxochol-4-en-24-oyl-CoA. 3,24-Dioxocholest-4-en-26-oyl-CoA + CoA <=> 3-Oxochol-4-en-24-oyl-CoA + Propanoyl-CoA (R13467, EC 2.3.1.16). Catalysed by acetyl-CoA acyltransferase: fadA_1, fadA_2.
- 3,22-Dioxochol-4-en-24-oyl-CoA <=> 3-Oxopregnene-20-carboxyl-CoA. 3,22-Dioxochol-4-en-24-oyl-CoA + CoA <=> 3-Oxopregnene-20-carboxyl-CoA + Acetyl-CoA (R13471, EC 2.3.1.16). Catalysed by acetyl-CoA acyltransferase: fadA_1, fadA_2.
- 3-[(3aS,4S,5R,7aS)-5-Hydroxy-7a-methyl-1-oxooctahydro-1H-inden-4-yl]-3-oxopropanoyl-CoA <=> (3aS,4S,5R,7aS)-5-Hydroxy-7a-methyl-1-oxooctahydro-1H-indene-4-carboxyl-CoA + Acetyl-CoA. 3-[(3aS,4S,5R,7aS)-5-Hydroxy-7a-methyl-1-oxooctahydro-1H-inden-4-yl]-3-oxopropanoyl-CoA + CoA <=> (3aS,4S,5R,7aS)-5-Hydroxy-7a-methyl-1-oxooctahydro-1H-indene-4-carboxyl-CoA + Acetyl-CoA (R13479, EC 2.3.1.16). Catalysed by acetyl-CoA acyltransferase: fadA_1, fadA_2.
- 9-Carboxy-6-methyl-3,7-dioxononanoyl-CoA <=> 7-Carboxy-4-methyl-5-oxoheptanoyl-CoA. 9-Carboxy-6-methyl-3,7-dioxononanoyl-CoA + CoA <=> 7-Carboxy-4-methyl-5-oxoheptanoyl-CoA + Acetyl-CoA (R13483, EC 2.3.1.16). Catalysed by acetyl-CoA acyltransferase: fadA_1, fadA_2.

Other genes on the map
- fdx_2 (DSM104443_01290): 2Fe-2S ferredoxin [K04755]

Modules complete in this genome
- Pentose phosphate pathway, non-oxidative phase, fructose-6P => ribose-5P (M00007)
- Assimilatory nitrate reduction, nitrate => ammonia (M00531)
- Sulfur oxidation, SOX system, thiosulfate => sulfate (M00595)
- CAM (Crassulacean acid metabolism), dark (M00168)
- Sulfide oxidation, sulfide => sulfur (M00985)
- Methylcitrate cycle (M00982)
